40520.0 (lanl/friendlyNets): Arginine and proline metabolism
Organism: Blautia obeum
23 reactions and 21 genes.
The model file names no subsystems; reactions are grouped by the subsystem or pathway that their identifiers have in BiGG, VMH, KEGG or MetaCyc, so a group may be only a fragment of its pathway.

reaction | equation | compartment | EC | gene rule | PMID
rxn01637_c0: N2-Acetyl-L-ornithine:2-oxoglutarate aminotransferase | 2-Oxoglutarate + N-Acetylornithine <=> 2-Acetamido-5-oxopentanoate + L-Glutamate | cytosol | 2.6.1.11 | WP_055059939.1 | -
rxn00179_c0: ATP:L-glutamate 5-phosphotransferase | L-Glutamate + ATP => L-Glutamyl 5-phosphate + ADP | cytosol | 2.7.2.11 | WP_055052766.1 | -
rxn02373_c0: L-glutamate-5-semialdehyde:NADP+ 5-oxidoreductase (phosphorylating) | NADPH + H+ + L-Glutamyl 5-phosphate => L-Glutamate5-semialdehyde + NADP + Phosphate | cytosol | 1.2.1.41 | WP_055052767.1 | -
rxn02374_c0: L-glutamate 5-semialdehyde dehydratase (spontaneous) | L-Glutamate5-semialdehyde => H2O + H+ + 1-Pyrroline-5-carboxylate | cytosol | - | - | -
rxn00931_c0: L-Proline:NADP+ 5-oxidoreductase | NADP + L-Proline <=> 1-Pyrroline-5-carboxylate + NADPH + 2 H+ | cytosol | 1.5.1.2 | WP_055060331.1 | -
rxn00929_c0: L-Proline:NAD+ 5-oxidoreductase | NAD + L-Proline <=> NADH + 2 H+ + 1-Pyrroline-5-carboxylate | cytosol | 1.5.1.2 | WP_055060331.1 | -
rxn00192_c0: Acetyl-CoA:L-glutamate N-acetyltransferase | Acetyl-CoA + L-Glutamate => N-Acetyl-L-glutamate + CoA + H+ | cytosol | 2.3.1.1 | WP_025579376.1 or WP_008707010.1 or WP_020993511.1 | -
rxn01636_c0: N2-Acetyl-L-ornithine:L-glutamate N-acetyltransferase | N-Acetylornithine + L-Glutamate <=> Ornithine + N-Acetyl-L-glutamate | cytosol | 2.3.1.35 | WP_020993511.1 | -
rxn00470_c0: L-ornithine carboxy-lyase (putrescine-forming) | Ornithine + H+ => Putrescine + CO2 | cytosol | 4.1.1.17 | WP_055060214.1 | -
rxn15947_c0: carboxyspermidine:NADP+ oxidoreductase | NADPH + H+ + Putrescine + L-Aspartate4-semialdehyde <=> H2O + NADP + (2S)-2-amino-5-[(3-aminopropyl)amino]pentanoate | cytosol | 1.5.1.-, 1.5.1.43 | WP_055059924.1 | -
rxn15949_c0: carboxyspermidine carboxy-lyase (spermidine-forming) | (2S)-2-amino-5-[(3-aminopropyl)amino]pentanoate + H+ => CO2 + Spermidine | cytosol | 4.1.1.-, 4.1.1.96 | WP_020435603.1 | -
rxn00469_c0: N2-Acetyl-L-ornithine amidohydrolase | H2O + N-Acetylornithine <=> Acetate + Ornithine | cytosol | 3.5.1.14, 3.5.1.16 | WP_025580473.1 | -
rxn15972_c0: N-acetyl-L-citrulline amidohydrolase | N-Acetyl-L-citrulline + H2O <=> Acetate + Citrulline | cytosol | 3.5.1.16 | WP_025580473.1 | -
rxn01019_c0: Carbamoyl-phosphate:L-ornithine carbamoyltransferase | Ornithine + Carbamoylphosphate => Phosphate + H+ + Citrulline | cytosol | 2.1.3.3 | WP_008707793.1 | -
rxn01917_c0: ATP:N-acetyl-L-glutamate 5-phosphotransferase | ATP + N-Acetyl-L-glutamate <=> n-acetylglutamyl-phosphate + ADP | cytosol | 2.7.2.8 | WP_055059938.1 | -
rxn02465_c0: N-acetyl-L-glutamate-5-semialdehyde:NADP+ 5-oxidoreductase (phosphrylating) | NADPH + H+ + n-acetylglutamyl-phosphate => NADP + Phosphate + 2-Acetamido-5-oxopentanoate | cytosol | 1.2.1.38 | WP_022380055.1 | -
rxn00405_c0: L-arginine carboxy-lyase (agmatine-forming) | L-Arginine + H+ => Agmatine + CO2 | cytosol | 4.1.1.19 | WP_055060214.1 or WP_022380826.1 | -
rxn01029_c0: Agmatine iminohydrolase | H2O + Agmatine => NH3 + N-Carbamoylputrescine | cytosol | 3.5.3.12 | WP_055059925.1 | -
rxn00853_c0: N-Carbamoylputrescine amidohydrolase | N-Carbamoylputrescine + H2O + 2 H+ => CO2 + NH3 + Putrescine | cytosol | 3.5.1.53 | WP_055059926.1 | -
rxn00394_c0: L-Arginine amidinohydrolase | H2O + L-Arginine => Ornithine + Urea | cytosol | 3.5.3.1 | WP_055060233.1 | -
rxn01459_c0: 4-Aminobutyraldehyde:NAD+ oxidoreductase | 4-Aminobutanal + H2O + NADP => GABA + NADPH + 2 H+ | cytosol | 1.2.1.3 | WP_055059483.1 | -
rxn01851_c0: 4-aminobutanal:NAD+ 1-oxidoreductase | H2O + NAD + 4-Aminobutanal => NADH + 2 H+ + GABA | cytosol | 1.2.1.-, 1.2.1.19, 1.2.1.3 | WP_055059483.1 | -
rxn00002_c0: Urea-1-carboxylate amidohydrolase | Allophanate + H2O + 3 H+ => 2 CO2 + 2 NH3 | cytosol | 3.5.1.54 | WP_020993687.1 and WP_020993688.1 | -